One subsystem of AGORA 1.03 Comamonas testosteroni CNB-2, a genome-scale metabolic model of Comamonas testosteroni CNB-2: 15 reactions and 25 genes.

1. 5-Hydroxy-L-Tryptophan Decarboxy-Lyase, EC 4.1.1.28
   5-hydroxy-L-tryptophan + proton => carbon dioxide + serotonin(1+)  (cytosol)
   Genes: g.2973.peg.3822

2. 5-Hydroxykynurenamine Decarboxy-Lyase, EC 4.1.1.28
   5-hydroxykynurenine + proton => 5-Hydroxykynurenamine + carbon dioxide  (cytosol)
   Genes: g.2973.peg.3822

3. Acetyl Coenzyme A C-Acetyltransferase, EC 2.3.1.9
   2 Acetyl-CoA <=> Acetoacetyl-CoA + Coenzyme A  (cytosol)
   Genes: (g.2973.peg.3102 or g.2973.peg.449 or g.2973.peg.2748 or g.2973.peg.4455 or g.2973.peg.397 or g.2973.peg.1400 or g.2973.peg.1194 or g.2973.peg.64 or g.2973.peg.3964 or g.2973.peg.977 or g.2973.peg.2007) or (g.2973.peg.3964 or g.2973.peg.977 or g.2973.peg.2007 or g.2973.peg.121 or g.2973.peg.1400 or g.2973.peg.4698 or g.2973.peg.64 or g.2973.peg.1194 or g.2973.peg.449 or g.2973.peg.2748 or g.2973.peg.397 or g.2973.peg.638 or g.2973.peg.3102)

4. anthranilate synthase, EC 4.1.3.27
   chorismate + L-glutamine => anthranilate + L-glutamate(1-) + proton + pyruvate  (cytosol)
   Genes: 688245.4.peg.4699 or 688245.4.peg.4701

5. anthranilate phosphoribosyltransferase, EC 2.4.2.18
   anthranilate + 5-Phospho-alpha-D-ribose 1-diphosphate => Diphosphate + N-(5-Phospho-D-ribosyl)anthranilate  (cytosol)
   Genes: 688245.4.peg.4698

6. phosphoribosylanthranilate isomerase, EC 5.3.1.24
   N-(5-Phospho-D-ribosyl)anthranilate <=> 1-(2-Carboxyphenylamino)-1-deoxy-D-ribulose 5-phosphate  (cytosol)
   Genes: 688245.4.peg.1139

7. indole-3-glycerol-phosphate synthase, EC 4.1.1.48
   1-(2-Carboxyphenylamino)-1-deoxy-D-ribulose 5-phosphate + proton => C-(3-Indolyl)-glycerol 3-phosphate + carbon dioxide + Water  (cytosol)
   Genes: 688245.4.peg.4696

8. tryptophan synthase (indoleglycerol phosphate), EC 4.2.1.20
   C-(3-Indolyl)-glycerol 3-phosphate + L-serine => Glyceraldehyde 3-phosphate + Water + L-tryptophan  (cytosol)
   Genes: 688245.4.peg.1137 or 688245.4.peg.1138

9. L-Tryptophan Decarboxy-Lyase, EC 4.1.1.28
   proton + L-tryptophan => carbon dioxide + tryptaminium  (cytosol)
   Genes: g.2973.peg.3822

10. L-Tryptophan:Oxygen 2, 3-Oxidoreductase (Decyclizing), EC 1.13.11.11, 1.13.11.52
   O2 + L-tryptophan => N-formyl-L-kynurenine  (cytosol)
   Genes: g.2973.peg.3811 or g.2973.peg.3811

11. N-Formyl-L-Kynurenine Amidohydrolase, EC 3.5.1.9
   N-formyl-L-kynurenine + Water => L-kynurenine + Formate + proton  (cytosol)
   Genes: g.2973.peg.3511

12. tryptophan synthase (indoleglycerol phosphate), EC 4.1.2.8, 4.2.1.20
   C-(3-Indolyl)-glycerol 3-phosphate => Glyceraldehyde 3-phosphate + Indole  (cytosol)
   Genes: 688245.4.peg.1137 or 688245.4.peg.1138

13. tryptophan synthase (indole), EC 4.2.1.122, 4.2.1.20
   Indole + L-serine => Water + L-tryptophan  (cytosol)
   Genes: 688245.4.peg.1137 or 688245.4.peg.1138

14. anthranilate synthase 2, EC 4.1.3.27
   chorismate + Ammonium => anthranilate + Water + proton + pyruvate  (cytosol)
   Genes: 688245.4.peg.4699 or 688245.4.peg.4701

15. 3-Hydroxy-L-Kynurenine Hydrolase, EC 3.7.1.3
   Water + 3-hydroxy-L-kynurenine => 3-hydroxyanthranilate + L-alanine  (cytosol)
   Genes: g.2973.peg.3387

Genes: g.2973.peg.3822, g.2973.peg.3102, g.2973.peg.449, g.2973.peg.2748, g.2973.peg.4455, g.2973.peg.397, g.2973.peg.1400, g.2973.peg.1194, g.2973.peg.64, g.2973.peg.3964, g.2973.peg.977, g.2973.peg.2007, g.2973.peg.121, g.2973.peg.4698, g.2973.peg.638, 688245.4.peg.4698, 688245.4.peg.4699, 688245.4.peg.4701, g.2973.peg.3511, g.2973.peg.3387, 688245.4.peg.4696, 688245.4.peg.1139, g.2973.peg.3811, 688245.4.peg.1137, 688245.4.peg.1138

Subsystem: Tryptophan metabolism